Model Exported from COBRA Toolbox (emilpaulitz/PCM): fatty acid synthesis
Organism: an organism or community that the file does not name
42 reactions and 22 genes.

1. A-CoA carboxylase (ACoAC_h), EC 6.4.1.2
   Adenosine 5-triphosphate + [FA0705] CoA 2:0 [Acetyl coenzyme A] + Bicarbonate => Adenosine 5-diphosphate + Orthophosphate + H+, proton + [FA0705] CoA 3:1;O2 [Malonyl-Coenzyme A]  (chloroplast)
   Genes: (AtCg00500 and ATN13_2G37030 and ATN13_5G23290 and ATN13_5G35930) or (AtCg00500 and ATN13_2G37030 and ATN13_5G24150 and ATN13_5G35930)
   Rhea 11308, 11309; KEGG R00742; MetaNetX MNXR190515

2. enoyl-(acyl carrier protein) reductase (ENR_NADH_h1), EC 1.3.1.9
   Nicotinamide adenine dinucleotide - reduced + H+, proton + [FA0706] 4:1(2E)-acp [But-2-enoyl-(acyl-carrier-protein)] => Nicotinamide adenine dinucleotide + [FA0706] 4:0-acp [Butyryl-(acyl-carrier-protein)]  (chloroplast)
   Genes: ATN13_2G13930
   KEGG R04429; MetaNetX MNXR148725

3. ketoacyl-(ACP) synthase I (KASI_h1), EC 2.3.1.41
   H+, proton + Malonyl-acyl-carrier-protein + [FA0706] 4:0-acp [Butyryl-(acyl-carrier-protein)] => CO2, carbon dioxide + holo-[acyl-carrier-protein] + [FA0706] 6:1;O-acp [3-Oxohexanoyl-(acyl-carrier-protein)]  (chloroplast)
   Genes: ATN13_5G45750
   Evidence: PMID 21081696
   KEGG R04952; MetaNetX MNXR149050

4. malonyl-CoA:[acyl-carrier-protein] S-malonyltransferase (R01626), EC 2.3.1.39, 2.3.1.85, 2.3.1.86, 2.3.1.-
   [FA0705] CoA 3:1;O2 [Malonyl-Coenzyme A] + holo-[acyl-carrier-protein] <=> Coenzyme A + Malonyl-acyl-carrier-protein  (chloroplast)
   Genes: ATN13_2G29320
   KEGG R01626; MetaNetX MNXR145555

5. ketoacyl-(ACP) synthase I (KASI_h2), EC 2.3.1.41
   H+, proton + Malonyl-acyl-carrier-protein + [FA0706] 6:0-acp [Hexanoyl-(acyl-carrier-protein)] => CO2, carbon dioxide + holo-[acyl-carrier-protein] + [FA0706] 8:1;O-acp [3-Oxooctanoyl-(acyl-carrier-protein)]  (chloroplast)
   Genes: ATN13_5G45750
   Evidence: PMID 21081696
   KEGG R04957; MetaNetX MNXR149060

6. decanoyl-[acyl-carrier protein] hydrolase (R08158), EC 3.1.2.21
   H2O, water + [FA0706] 10:0-acp [Decanoyl-(acyl-carrier-protein)] <=> H+, proton + holo-[acyl-carrier-protein] + Decanoic acid  (chloroplast)
   Genes: Q39473
   KEGG R08158; MetaNetX MNXR150154

7. enoyl-(acyl carrier protein) reductase (ENR_NADH_h2), EC 1.3.1.9
   Nicotinamide adenine dinucleotide - reduced + H+, proton + [FA0706] 6:1(2E)-acp [trans-Hex-2-enoyl-(acyl-carrier-protein)] => Nicotinamide adenine dinucleotide + [FA0706] 6:0-acp [Hexanoyl-(acyl-carrier-protein)]  (chloroplast)
   Genes: ATN13_2G13930
   KEGG R04955; MetaNetX MNXR149054

8. enoyl-(acyl carrier protein) reductase (ENR_NADH_h3), EC 1.3.1.9
   Nicotinamide adenine dinucleotide - reduced + H+, proton + [FA0706] 8:1(2E)-acp [trans-Oct-2-enoyl-(acyl-carrier-protein)] => Nicotinamide adenine dinucleotide + [FA0706] 8:0-acp [Octanoyl-(acyl-carrier-protein)]  (chloroplast)
   Genes: ATN13_2G13930
   KEGG R04958; MetaNetX MNXR149064

9. ketoacyl-(ACP) synthase I (KASI_h3), EC 2.3.1.41
   H+, proton + Malonyl-acyl-carrier-protein + [FA0706] 8:0-acp [Octanoyl-(acyl-carrier-protein)] => CO2, carbon dioxide + holo-[acyl-carrier-protein] + [FA0706] 10:1;O-acp [3-Oxodecanoyl-(acyl-carrier-protein)]  (chloroplast)
   Genes: ATN13_5G45750
   Evidence: PMID 21081696
   KEGG R04960; MetaNetX MNXR149070

10. dodecanoyl-[acyl-carrier-protein] hydrolase (R04014), EC 3.1.2.21
   H2O, water + [FA0706] 12:0-acp [Lauroyl-(acyl-carrier-protein)] <=> H+, proton + holo-[acyl-carrier-protein] + Dodecanoic acid  (chloroplast)
   Genes: At3g25110 or At4g13050
   KEGG R04014; MetaNetX MNXR148504

11. enoyl-(acyl carrier protein) reductase (ENR_NADH_h4), EC 1.3.1.9
   Nicotinamide adenine dinucleotide - reduced + H+, proton + [FA0706] 10:1(2E)-acp [10:1(2E)-acp [trans-Dec-2-enoyl-(acyl-carrier-protein)]] => Nicotinamide adenine dinucleotide + [FA0706] 10:0-acp [Decanoyl-(acyl-carrier-protein)]  (chloroplast)
   Genes: ATN13_2G13930
   KEGG R04961; MetaNetX MNXR149074

12. ketoacyl-(ACP) synthase I (KASI_h4), EC 2.3.1.41
   H+, proton + Malonyl-acyl-carrier-protein + [FA0706] 10:0-acp [Decanoyl-(acyl-carrier-protein)] => CO2, carbon dioxide + holo-[acyl-carrier-protein] + [FA0706] 12:1;O-acp [3-Oxododecanoyl-(acyl-carrier-protein)]  (chloroplast)
   Genes: ATN13_5G45750
   Evidence: PMID 21081696
   KEGG R04963; MetaNetX MNXR149078

13. octanoyl-[acyl-carrier protein] hydrolase (R08157), EC 3.1.2.21
   H2O, water + [FA0706] 8:0-acp [Octanoyl-(acyl-carrier-protein)] <=> holo-[acyl-carrier-protein] + Octanoic acid  (chloroplast)
   Genes: Q39473
   KEGG R08157; MetaNetX MNXR150152

14. 3-oxoacyl-(acyl-carrier-protein) reductase (KAR_h5), EC 1.1.1.100
   Nicotinamide adenine dinucleotide phosphate - reduced + H+, proton + [FA0706] 12:1;O-acp [3-Oxododecanoyl-(acyl-carrier-protein)] => Nicotinamide adenine dinucleotide phosphate + [FA0706] 12:0;O-acp [(R)-3-Hydroxydodecanoyl-(acyl-carrier-protein)]  (chloroplast)
   Genes: ATN13_1G32680
   KEGG R04964; MetaNetX MNXR152658

15. 3-hydroxyacyl-(acyl-carrier-protein) dehydratase (HAD_h5), EC 4.2.1.59
   [FA0706] 12:0;O-acp [(R)-3-Hydroxydodecanoyl-(acyl-carrier-protein)] => H2O, water + [FA0706] 12:1(2E)-acp [trans-Dodec-2-enoyl-(acyl-carrier-protein)]  (chloroplast)
   Genes: ATN13_2G22010 or ATN13_5G18470
   Evidence: PMID 19101548
   KEGG R04965; MetaNetX MNXR152621

16. acyl-ACP Thioesterase (FAT_h1), EC 3.1.2.14
   H2O, water + [FA0706] 16:0-acp [Hexadecanoyl-[acyl-carrier-protein]] => H+, proton + holo-[acyl-carrier-protein] + [FA0101] FA 16:0  (chloroplast)
   Genes: ATN13_1G17430
   Evidence: PMID 12061798
   KEGG R01706; MetaNetX MNXR147397

17. enoyl-(acyl carrier protein) reductase (ENR_NADH_h5), EC 1.3.1.9
   Nicotinamide adenine dinucleotide - reduced + H+, proton + [FA0706] 12:1(2E)-acp [trans-Dodec-2-enoyl-(acyl-carrier-protein)] => Nicotinamide adenine dinucleotide + [FA0706] 12:0-acp [Lauroyl-(acyl-carrier-protein)]  (chloroplast)
   Genes: ATN13_2G13930
   KEGG R04724; MetaNetX MNXR148942

18. ketoacyl-(ACP) synthase I (KASI_h5), EC 2.3.1.41
   H+, proton + Malonyl-acyl-carrier-protein + [FA0706] 12:0-acp [Lauroyl-(acyl-carrier-protein)] => CO2, carbon dioxide + holo-[acyl-carrier-protein] + [FA0706] 14:1;O-acp [3-Oxotetradecanoyl-(acyl-carrier-protein)]  (chloroplast)
   Genes: ATN13_5G45750
   Evidence: PMID 21081696
   KEGG R04726; MetaNetX MNXR148950

19. 3-oxoacyl-(acyl-carrier-protein) reductase (KAR_h6), EC 1.1.1.100
   Nicotinamide adenine dinucleotide phosphate - reduced + H+, proton + [FA0706] 14:1;O-acp [3-Oxotetradecanoyl-(acyl-carrier-protein)] => Nicotinamide adenine dinucleotide phosphate + [FA0706] 14:0;O-acp [(3R)-3-Hydroxytetradecanoyl-(acyl-carrier-protein)]  (chloroplast)
   Genes: ATN13_1G32680
   KEGG R04566; MetaNetX MNXR152661

20. 3-hydroxyacyl-(acyl-carrier-protein) dehydratase (HAD_h6), EC 4.2.1.59
   [FA0706] 14:0;O-acp [(3R)-3-Hydroxytetradecanoyl-(acyl-carrier-protein)] => H2O, water + [FA0706] 14:1(2E)-acp [trans-Tetradec-2-enoyl-(acyl-carrier-protein)]  (chloroplast)
   Genes: ATN13_2G22010 or ATN13_5G18470
   Evidence: PMID 19101548
   KEGG R04568; MetaNetX MNXR152624

21. acyl-ACP Thioesterase (FAT_h2), EC 3.1.2.14
   H2O, water + [FA0706] 18:0-acp [Stearoyl-(acyl-carrier-protein)] => H+, proton + holo-[acyl-carrier-protein] + [FA0101] FA 18:0  (chloroplast)
   Genes: ATN13_1G17430
   Evidence: PMID 12061798
   KEGG R08163; MetaNetX MNXR150164

22. enoyl-(acyl carrier protein) reductase (ENR_NADH_h6), EC 1.3.1.9
   Nicotinamide adenine dinucleotide - reduced + H+, proton + [FA0706] 14:1(2E)-acp [trans-Tetradec-2-enoyl-(acyl-carrier-protein)] => Nicotinamide adenine dinucleotide + [FA0706] 14:0-acp [Tetradecanoyl-(acyl-carrier-protein)]  (chloroplast)
   Genes: ATN13_2G13930
   KEGG R04966; MetaNetX MNXR149082

23. ketoacyl-(ACP) synthase I (KASI_h6), EC 2.3.1.41
   H+, proton + Malonyl-acyl-carrier-protein + [FA0706] 14:0-acp [Tetradecanoyl-(acyl-carrier-protein)] => CO2, carbon dioxide + holo-[acyl-carrier-protein] + [FA0706] 16:1;O-acp [3-Oxohexadecanoyl-(acyl-carrier-protein)]  (chloroplast)
   Genes: ATN13_5G45750
   Evidence: PMID 21081696
   KEGG R04968; MetaNetX MNXR149088

24. 3-oxoacyl-(acyl-carrier-protein) reductase (KAR_h7), EC 1.1.1.100
   Nicotinamide adenine dinucleotide phosphate - reduced + H+, proton + [FA0706] 16:1;O-acp [3-Oxohexadecanoyl-(acyl-carrier-protein)] => Nicotinamide adenine dinucleotide phosphate + [FA0706] 16:0;O-acp [(3R)-3-Hydroxypalmitoyl-(acyl-carrier-protein)]  (chloroplast)
   Genes: ATN13_1G32680
   KEGG R04543; MetaNetX MNXR152665

25. 3-hydroxyacyl-(acyl-carrier-protein) dehydratase (HAD_h7), EC 4.2.1.59
   [FA0706] 16:0;O-acp [(3R)-3-Hydroxypalmitoyl-(acyl-carrier-protein)] => H2O, water + [FA0706] 16:1(2E)-acp [trans-Hexadec-2-enoyl-(acyl-carrier-protein)]  (chloroplast)
   Genes: ATN13_2G22010 or ATN13_5G18470
   Evidence: PMID 19101548
   KEGG R04544; MetaNetX MNXR152628

26. acyl-ACP Thioesterase (FAT_h3), EC 3.1.2.14
   H2O, water + [FA0706] 18:1(9Z)-acp [Oleoyl-(acyl-carrier-protein)] => H+, proton + holo-[acyl-carrier-protein] + [FA0101] FA 18:1(9Z)  (chloroplast)
   Genes: ATN13_1G17430
   Evidence: PMID 12061798
   KEGG R02814; MetaNetX MNXR147849

27. enoyl-(acyl carrier protein) reductase (ENR_NADH_h7), EC 1.3.1.9
   Nicotinamide adenine dinucleotide - reduced + H+, proton + [FA0706] 16:1(2E)-acp [trans-Hexadec-2-enoyl-(acyl-carrier-protein)] => Nicotinamide adenine dinucleotide + [FA0706] 16:0-acp [Hexadecanoyl-[acyl-carrier-protein]]  (chloroplast)
   Genes: ATN13_2G13930
   KEGG R04969; MetaNetX MNXR149092

28. ketoacyl-(ACP) synthase II (KASII_h), EC 2.3.1.179
   H+, proton + Malonyl-acyl-carrier-protein + [FA0706] 16:0-acp [Hexadecanoyl-[acyl-carrier-protein]] => CO2, carbon dioxide + holo-[acyl-carrier-protein] + [FA0706] 18:1;O-acp [3-Oxostearoyl-(acyl-carrier-protein)]  (chloroplast)
   KEGG R07762; MetaNetX MNXR150058

29. 3-oxoacyl-(acyl-carrier-protein) reductase (KAR_h8), EC 1.1.1.100
   Nicotinamide adenine dinucleotide phosphate - reduced + H+, proton + [FA0706] 18:1;O-acp [3-Oxostearoyl-(acyl-carrier-protein)] => Nicotinamide adenine dinucleotide phosphate + [FA0706] 18:0;O-acp [(R)-3-Hydroxyoctadecanoyl-(acyl-carrier-protein)]  (chloroplast)
   Genes: ATN13_1G32680
   KEGG R07763; MetaNetX MNXR111352

30. 3-hydroxyacyl-(acyl-carrier-protein) dehydratase (HAD_h8), EC 4.2.1.59
   [FA0706] 18:0;O-acp [(R)-3-Hydroxyoctadecanoyl-(acyl-carrier-protein)] => H2O, water + [FA0706] 18:1(2E)-acp [trans-Octadec-2-enoyl-(acyl-carrier-protein)]  (chloroplast)
   Genes: ATN13_2G22010 or ATN13_5G18470
   Evidence: PMID 19101548
   KEGG R10208; MetaNetX MNXR150777

31. tetradecanoyl-[acyl-carrier protein] hydrolase (R08159), EC 3.1.2.14
   H2O, water + [FA0706] 14:0-acp [Tetradecanoyl-(acyl-carrier-protein)] => holo-[acyl-carrier-protein] + Tetradecanoic acid  (chloroplast)
   Genes: At3g25110 or At4g13050
   KEGG R08159; MetaNetX MNXR150156
   Note: Imported from aragem model, gpr from Uniprot

32. enoyl-(acyl carrier protein) reductase (ENR_NADH_h8), EC 1.3.1.9
   Nicotinamide adenine dinucleotide - reduced + H+, proton + [FA0706] 18:1(2E)-acp [trans-Octadec-2-enoyl-(acyl-carrier-protein)] => Nicotinamide adenine dinucleotide + [FA0706] 18:0-acp [Stearoyl-(acyl-carrier-protein)]  (chloroplast)
   Genes: ATN13_2G13930
   KEGG R07765; MetaNetX MNXR150062

33. stearoyl-(acyl-carrier-protein) 9-desaturase (SAD_h), EC 1.14.19.2
   O2, oxygen + 2 H+, proton + 2 Reduced ferredoxin + [FA0706] 18:0-acp [Stearoyl-(acyl-carrier-protein)] => 2 H2O, water + 2 Oxidized ferredoxin + [FA0706] 18:1(9Z)-acp [Oleoyl-(acyl-carrier-protein)]  (chloroplast)
   Genes: ATN13_1G42430 or ATN13_2G42800 or ATN13_3G11670 or ATN13_3G11690 or ATN13_5G24000 or ATN13_5G24010
   Evidence: PMID 17072561
   KEGG R03370; MetaNetX MNXR148126

34. 3-oxoacyl-(acyl-carrier-protein) reductase (KAR_h1), EC 1.1.1.100
   Nicotinamide adenine dinucleotide phosphate - reduced + H+, proton + [FA0706] 4:0-acp [Acetoacetyl-(acyl-carrier-protein)] => Nicotinamide adenine dinucleotide phosphate + [FA0706] 4:0;3OH-acp [(3R)-3-Hydroxybutanoyl-(acyl-carrier-protein)]  (chloroplast)
   Genes: ATN13_1G32680
   KEGG R04533; MetaNetX MNXR152672

35. 3-hydroxyacyl-(acyl-carrier-protein) dehydratase (HAD_h1), EC 4.2.1.59
   [FA0706] 4:0;3OH-acp [(3R)-3-Hydroxybutanoyl-(acyl-carrier-protein)] => H2O, water + [FA0706] 4:1(2E)-acp [But-2-enoyl-(acyl-carrier-protein)]  (chloroplast)
   Genes: ATN13_2G22010 or ATN13_5G18470
   Evidence: PMID 19101548
   KEGG R04428; MetaNetX MNXR152635

36. 3-oxoacyl-(acyl-carrier-protein) reductase (KAR_h2), EC 1.1.1.100
   Nicotinamide adenine dinucleotide phosphate - reduced + H+, proton + [FA0706] 6:1;O-acp [3-Oxohexanoyl-(acyl-carrier-protein)] => Nicotinamide adenine dinucleotide phosphate + [FA0706] 6:0;O-acp [(R)-3-Hydroxyhexanoyl-(acyl-carrier-protein)]  (chloroplast)
   Genes: ATN13_1G32680
   KEGG R04953; MetaNetX MNXR152675

37. 3-hydroxyacyl-(acyl-carrier-protein) dehydratase (HAD_h2), EC 4.2.1.59
   [FA0706] 6:0;O-acp [(R)-3-Hydroxyhexanoyl-(acyl-carrier-protein)] => H2O, water + [FA0706] 6:1(2E)-acp [trans-Hex-2-enoyl-(acyl-carrier-protein)]  (chloroplast)
   Genes: ATN13_2G22010 or ATN13_5G18470
   Evidence: PMID 19101548
   KEGG R04954; MetaNetX MNXR152637

38. 3-oxoacyl-(acyl-carrier-protein) reductase (KAR_h3), EC 1.1.1.100
   Nicotinamide adenine dinucleotide phosphate - reduced + H+, proton + [FA0706] 8:1;O-acp [3-Oxooctanoyl-(acyl-carrier-protein)] => Nicotinamide adenine dinucleotide phosphate + [FA0706] 8:1;O-acp [(3R)-3-Hydroxyoctanoyl-(acyl-carrier-protein)]  (chloroplast)
   Genes: ATN13_1G32680
   KEGG R04536; MetaNetX MNXR152678

39. 3-hydroxyacyl-(acyl-carrier-protein) dehydratase (HAD_h3), EC 4.2.1.59
   [FA0706] 8:1;O-acp [(3R)-3-Hydroxyoctanoyl-(acyl-carrier-protein)] => H2O, water + [FA0706] 8:1(2E)-acp [trans-Oct-2-enoyl-(acyl-carrier-protein)]  (chloroplast)
   Genes: ATN13_2G22010 or ATN13_5G18470
   Evidence: PMID 19101548
   KEGG R04537; MetaNetX MNXR152640

40. 3-oxoacyl-(acyl-carrier-protein) reductase (KAR_h4), EC 1.1.1.100
   Nicotinamide adenine dinucleotide phosphate - reduced + H+, proton + [FA0706] 10:1;O-acp [3-Oxodecanoyl-(acyl-carrier-protein)] => Nicotinamide adenine dinucleotide phosphate + [FA0706] 10:0;O-acp [(R)-3-Hydroxydecanoyl-(acyl-carrier-protein)]  (chloroplast)
   Genes: ATN13_1G32680
   KEGG R04534; MetaNetX MNXR152654

41. 3-hydroxyacyl-(acyl-carrier-protein) dehydratase (HAD_h4), EC 4.2.1.59
   [FA0706] 10:0;O-acp [(R)-3-Hydroxydecanoyl-(acyl-carrier-protein)] => H2O, water + [FA0706] 10:1(2E)-acp [10:1(2E)-acp [trans-Dec-2-enoyl-(acyl-carrier-protein)]]  (chloroplast)
   Genes: ATN13_2G22010 or ATN13_5G18470
   Evidence: PMID 19101548
   KEGG R04535; MetaNetX MNXR152618

42. ketoacyl-(ACP) synthase III (KASIII_h), EC 2.3.1.180
   [FA0705] CoA 2:0 [Acetyl coenzyme A] + H+, proton + Malonyl-acyl-carrier-protein => Coenzyme A + CO2, carbon dioxide + [FA0706] 4:0-acp [Acetoacetyl-(acyl-carrier-protein)]  (chloroplast)
   Genes: ATN13_1G55760
   Evidence: PMID 20547590
   KEGG R10707; MetaNetX MNXR189686